# DNA replication - Bacillus subtilis subsp. subtilis RO-NN-1
KEGG pathway bsr03030
Organism: Bacillus subtilis subsp. subtilis RO-NN-1 (Prokaryotes > Bacteria > Bacilli > Bacillus)
Genes are placed on KEGG's reference pathway by orthology. The organism may not use every step.
Class: Genetic Information Processing > Replication and repair

A complex network of interacting proteins and enzymes is required for DNA replication. Generally, DNA replication follows a multistep enzymatic pathway. At the DNA replication fork, a DNA helicase (DnaB or MCM complex) precedes the DNA synthetic machinery and unwinds the duplex parental DNA in cooperation with the SSB or RPA. On the leading strand, replication occurs continuously in a 5 to 3 direction, whereas on the lagging strand, DNA replication occurs discontinuously by synthesis and joining of short Okazaki fragments. In prokaryotes, the leading strand replication apparatus consists of a DNA polymerase (pol III core), a sliding clamp (beta), and a clamp loader (gamma delta complex). The DNA primase (DnaG) is needed to form RNA primers. Normally, during replication of the lagging-strand DNA template, an RNA primer is removed either by an RNase H or by the 5 to 3 exonuclease activity of DNA pol I, and the DNA ligase joins the Okazaki fragments. In eukaryotes, three DNA polymerases (alpha, delta, and epsilon) have been identified. DNA primase forms a permanent complex with DNA polymerase alpha. PCNA and RFC function as a clamp and a clamp loader. FEN 1 and RNase H1 remove the RNA from the Okazaki fragments and DNA ligase I joins the DNA.

Genes:
- I33_2982: DNA polymerase III, alpha subunit subfamily, putative [K02337; EC 2.7.7.7]
- polC (I33_1845): DNA polymerase III, alpha subunit, Gram-positive type [K03763; EC 2.7.7.7]
- dnaX (I33_0025): DNA polymerase III, subunits gamma and tau [K02343; EC 2.7.7.7]
- holB (I33_0042): DNA polymerase III delta' subunit [K02341; EC 2.7.7.7]
- holA (I33_2640): DNA polymerase III, delta subunit [K02340; EC 2.7.7.7]
- dnaN (I33_0002): DNA polymerase III, beta subunit [K02338; EC 2.7.7.7]
- dnaC (I33_4218): replicative DNA helicase [K02314; EC 5.6.2.3]
- I33_2604: DNA primase [K02316; EC 2.7.7.101]
- I33_4259: single-stranded DNA-binding protein [K03111]
- I33_3763: single-strand binding protein family [K03111]
- I33_2256: RNase H, putative [K03469; EC 3.1.26.4]
- rnhA (I33_2258): RNase H [K03469; EC 3.1.26.4]
- I33_1792: ribonuclease HII [K03470; EC 3.1.26.4]
- rnhC (I33_2917): ribonuclease HIII [K03471; EC 3.1.26.4]
- polA (I33_2966): DNA polymerase I superfamily [K02335; EC 2.7.7.7]
- ligA (I33_0750): DNA ligase, NAD-dependent [K01972; EC 6.5.1.2]
